One subsystem of AGORA2 Lactobacillus paracasei LC2W, a genome-scale metabolic model of Lactobacillus paracasei LC2W, version 2.01: 15 reactions and 22 genes.
Reactions are grouped by the subsystem they have in other AGORA2 strains.

1. acetylornithine transaminase, EC 2.6.1.11
   N(2)-acetyl-L-ornithine + 2-Oxoglutarate ⇌ 2-acetamido-5-oxopentanoate + L-glutamate  (cytoplasm)
   MetaNetX MNXR30610

2. glutamate 5-kinase, EC 2.7.2.11
   ATP + L-glutamate → ADP + L-Glutamate 5-phosphate  (cytoplasm)
   Genes: 999378.3.2463.peg
   MetaNetX MNXR32778

3. Glutamate-5-semialdehyde dehydrogenase, reversible, EC 1.2.1.41
   L-Glutamate 5-phosphate + H+ + NADPH ⇌ L-Glutamate 5-semialdehyde + NADP+ + phosphate  (cytoplasm)
   Genes: 999378.3.2462.peg
   MetaNetX MNXR2454

4. ornithine transacetylase, EC 2.3.1.35
   N(2)-acetyl-L-ornithine + L-glutamate ⇌ N-acetyl-L-glutamate(2-) + Ornithine  (cytoplasm)
   Genes: 999378.3.1308_17.peg or 999378.3.1933_17.peg
   MetaNetX MNXR32051

5. acetylglutamate kinase, EC 2.7.2.8
   N-acetyl-L-glutamate(2-) + ATP → N-acetyl-L-gamma-glutamyl phosphate(3-) + ADP  (cytoplasm)
   MetaNetX MNXR382

6. L-Arginine:glycine amidinotransferase
   4-Aminobutanoate + L-arginine ⇌ 4-Guanidinobutanoate + Ornithine  (cytoplasm)
   Genes: LC2W_RS13900 or WP_003568020.1

7. ornithine cyclodeaminase, EC 4.3.1.12
   Ornithine → Ammonium + L-proline  (cytoplasm)
   Genes: 999378.3.354.peg
   MetaNetX MNXR83536

8. L-ProlineNADP+ 5-oxidoreductase, EC 1.5.1.2
   NADP+ + L-proline ⇌ 1-Pyrroline-5-carboxylate + 2 H+ + NADPH  (cytoplasm)
   Genes: WP_003566103.1 or LC2W_RS09620
   MetaNetX MNXR7299

9. L-ProlineNAD+ 5-Oxidoreductase, EC 1.5.1.2, 1.5.99.8
   NAD+ + L-proline → 1-Pyrroline-5-carboxylate + 2 H+ + NADH  (cytoplasm)
   Genes: LC2W_RS09620 or WP_003566103.1
   Rhea 14108; KEGG R01248; MetaNetX MNXR102303

10. Adenosylmethionine Decarboxylase, EC 4.1.1.50
   S-Adenosyl-L-methionine + H+ → S-Adenosylmethioninamine + CO2  (cytoplasm)
   Rhea 15984; KEGG R00178; MetaNetX MNXR95455

11. L-Erythro-4-Hydroxyglutamate:2-Oxoglutarate Aminotransferase, EC 2.6.1.1
   2-Oxoglutarate + erythro-4-hydroxy-L-glutamate(1-) → 4-hydroxy-2-oxoglutarate(2-) + L-glutamate  (cytoplasm)
   Genes: WP_003571143.1 or LC2W_RS08065 or LC2W_RS01485 or WP_012492052.1 or WP_012491614.1 or LC2W_RS01475
   MetaNetX MNXR33771

12. 2-dehydro-3-deoxy-phosphogluconate aldolase, EC 4.1.2.14
   4-hydroxy-2-oxoglutarate(2-) ⇌ glyoxylate + Pyruvate  (cytoplasm)
   Genes: ((LC2W_RS00260 or LC2W_RS13720 or LC2W_RS13715) and (LC2W_RS13855 or LC2W_RS00260 or LC2W_RS13720 or LC2W_RS13715)) or LC2W_RS13715 or LC2W_RS13720 or LC2W_RS13855 or LC2W_RS00260
   MetaNetX MNXR1487

13. gamma-glutamyl-gamma aminobutyric acid dehydrogenase, EC 1.2.1.-
   gamma-glutamyl-gamma-butyraldehyde + H2O + NADP+ ⇌ gamma-glutamyl-gamma aminobutyric acid + 2 H+ + NADPH  (cytoplasm)
   Genes: LC2W_RS00525 or WP_012490804.1
   MetaNetX MNXR2598

14. Gamma-glutamyl-gamma aminobutyric acid dehydrogenase, NAD, EC 1.2.1.-
   gamma-glutamyl-gamma-butyraldehyde + H2O + NAD+ ⇌ gamma-glutamyl-gamma aminobutyric acid + 2 H+ + NADH  (cytoplasm)
   Genes: LC2W_RS00525 or WP_012490804.1
   MetaNetX MNXR85589

15. methylthioadenosine nucleosidase, EC 3.2.2.16
   5-Methylthioadenosine + H2O → 5-Methylthio-D-ribose + Adenine  (cytoplasm)
   Genes: LC2W_RS07140 and LC2W_RS07140
   MetaNetX MNXR3638

Genes: LC2W_RS13900, WP_003568020.1, LC2W_RS00260, LC2W_RS13720, LC2W_RS13715, LC2W_RS13855, WP_003571143.1, LC2W_RS08065, LC2W_RS01485, WP_012492052.1, WP_012491614.1, LC2W_RS01475, 999378.3.2462.peg, LC2W_RS00525, WP_012490804.1, 999378.3.2463.peg, LC2W_RS07140, 999378.3.354.peg, 999378.3.1308_17.peg, 999378.3.1933_17.peg, WP_003566103.1, LC2W_RS09620

Subsystem: Arginine and proline metabolism